One subsystem of AGORA2 Staphylococcus aureus M1188, a genome-scale metabolic model of Staphylococcus aureus M1188, version 2.01: 160 reactions and 22 genes (part 2 of 2).

82. isotetradecanoyl-CDPdiacylglycerolsn-glycerol-3-phosphate 3-phosphatidyltransferase, EC 2.7.8.5
   CDP-1,2-diisotetradecanoylglycerol (12-methyl-tridecanoyl, iso-C14) + Glycerol 3-phosphate -> CMP + H+ + Phosphatidylglycerophosphate (12-methyltridecanoyl, iso-C14)  (cytosol)
   Genes: U71_RS07780
   MetaNetX MNXR28718

83. isopentadecanoyl-glycerol-3-phosphate O-acyltransferase, EC 2.3.1.15
   Glycerol 3-phosphate + H+ + fa3coa,Iso-C15:0 CoA Isopentadecanoyl-CoA -> 1-isopentadecanoyl-sn-glycerol 3-phosphate (13-methyl-tetradecanoyl, iso-C15) + CoA  (cytosol)
   Genes: U71_RS07505 and U71_RS08140
   MetaNetX MNXR28665

84. isopentadecanoyl-1-acylglycerol-3-phosphate O-acyltransferase, EC 2.3.1.51
   1-isopentadecanoyl-sn-glycerol 3-phosphate (13-methyl-tetradecanoyl, iso-C15) + fa3coa,Iso-C15:0 CoA Isopentadecanoyl-CoA -> CoA + H+ + 1,2-diisopentadecanoyl-sn-glycerol 3-phosphate (13-methyl-tetradecanoyl, iso-C15)  (cytosol)
   Genes: U71_RS10270
   MetaNetX MNXR28674

85. isopentadecanoyl-phosphatidate cytidylyltransferase, EC 2.7.7.41
   CTP + H+ + 1,2-diisopentadecanoyl-sn-glycerol 3-phosphate (13-methyl-tetradecanoyl, iso-C15) -> CDP-1,2-diisopentadecanoylglycerol (13-methyl-tetradecanoyl, iso-C15) + Diphosphate  (cytosol)
   Genes: U71_RS07670
   MetaNetX MNXR80504

86. isopentadecanoyl-CDPdiacylglycerolsn-glycerol-3-phosphate 3-phosphatidyltransferase, EC 2.7.8.5
   CDP-1,2-diisopentadecanoylglycerol (13-methyl-tetradecanoyl, iso-C15) + Glycerol 3-phosphate -> CMP + H+ + Phosphatidylglycerophosphate (13-methyltetradecanoyl, iso-C15)  (cytosol)
   Genes: U71_RS07780
   MetaNetX MNXR28719

87. isohexadecanoyl-glycerol-3-phosphate O-acyltransferase, EC 2.3.1.15
   Glycerol 3-phosphate + H+ + fa6coa,Iso-C16:0 CoA Isohexadecanoyl-CoA -> 1-isohexadecanoyl-sn-glycerol 3-phosphate (14-methyl-pentadecanoyl, iso-C16) + CoA  (cytosol)
   Genes: U71_RS08140 and U71_RS07505
   MetaNetX MNXR28667

88. isohexadecanoyl-1-acylglycerol-3-phosphate O-acyltransferase, EC 2.3.1.51
   1-isohexadecanoyl-sn-glycerol 3-phosphate (14-methyl-pentadecanoyl, iso-C16) + fa6coa,Iso-C16:0 CoA Isohexadecanoyl-CoA -> CoA + H+ + 1,2-diisohexadecanoyl-sn-glycerol 3-phosphate (14-methyl-pentadecanoyl, iso-C16)  (cytosol)
   Genes: U71_RS10270
   MetaNetX MNXR28676

89. isohexadecanoyl-phosphatidate cytidylyltransferase, EC 2.7.7.41
   CTP + H+ + 1,2-diisohexadecanoyl-sn-glycerol 3-phosphate (14-methyl-pentadecanoyl, iso-C16) -> CDP-1,2-diisohexadecanoylglycerol (14-methyl-pentadecanoyl, iso-C16) + Diphosphate  (cytosol)
   Genes: U71_RS07670
   MetaNetX MNXR80506

90. isohexadecanoyl-CDPdiacylglycerolsn-glycerol-3-phosphate 3-phosphatidyltransferase, EC 2.7.8.5
   CDP-1,2-diisohexadecanoylglycerol (14-methyl-pentadecanoyl, iso-C16) + Glycerol 3-phosphate -> CMP + H+ + Phosphatidylglycerophosphate (14-methylpentadecanoyl, iso-C16)  (cytosol)
   Genes: U71_RS07780
   MetaNetX MNXR28721

91. isoheptadecanoyl-glycerol-3-phosphate O-acyltransferase, EC 2.3.1.15
   Glycerol 3-phosphate + fa11coa, Iso-C17:0 CoA Isoheptadecanoyl-CoA -> 1-isoheptadecanoyl-sn-glycerol 3-phosphate (15-methyl-hexadecanoyl, iso-C17) + CoA  (cytosol)
   Genes: U71_RS07505 and U71_RS08140
   MetaNetX MNXR28662

92. isoheptadecanoyl-1-acylglycerol-3-phosphate O-acyltransferase, EC 2.3.1.51
   1-isoheptadecanoyl-sn-glycerol 3-phosphate (15-methyl-hexadecanoyl, iso-C17) + fa11coa, Iso-C17:0 CoA Isoheptadecanoyl-CoA -> CoA + 1,2-diisoheptadecanoyl-sn-glycerol 3-phosphate (15-methyl-hexadecanoyl, iso-C17)  (cytosol)
   Genes: U71_RS10270
   MetaNetX MNXR28672

93. isoheptadecanoyl-phosphatidate cytidylyltransferase, EC 2.7.7.41
   CTP + H+ + 1,2-diisoheptadecanoyl-sn-glycerol 3-phosphate (15-methyl-hexadecanoyl, iso-C17) -> CDP-1,2-diisoheptadecanoylglycerol (15-methyl-hexadecanoyl, iso-C17) + Diphosphate  (cytosol)
   Genes: U71_RS07670
   MetaNetX MNXR80501

94. isoheptadecanoyl-CDPdiacylglycerolsn-glycerol-3-phosphate 3-phosphatidyltransferase, EC 2.7.8.5
   CDP-1,2-diisoheptadecanoylglycerol (15-methyl-hexadecanoyl, iso-C17) + Glycerol 3-phosphate -> CMP + H+ + Phosphatidylglycerophosphate (15-methyl-hexadecanoyl, iso-C17)  (cytosol)
   Genes: U71_RS07780
   MetaNetX MNXR28716

95. isoheptadecanoyl-Phosphatidylglycerophosphate phosphohydrolase, EC 3.1.3.27
   H2O + Phosphatidylglycerophosphate (15-methyl-hexadecanoyl, iso-C17) -> Phosphatidylglycerol (15-methyl-hexadecanoyl, iso-C17) + phosphate  (cytosol)
   MetaNetX MNXR28722

96. isoheptadecanoyl-CDPdiacylglycerol-serine O-phosphatidyltransferase, EC 2.7.8.8
   CDP-1,2-diisoheptadecanoylglycerol (15-methyl-hexadecanoyl, iso-C17) + L-serine -> CMP + H+ + Phosphatidylserine (15-methyl-hexadecanoyl, iso-C17)  (cytosol)
   MetaNetX MNXR28683

97. isoheptadecanoyl-phosphatidylserine decarboxylase, EC 4.1.1.65
   H+ + Phosphatidylserine (15-methyl-hexadecanoyl, iso-C17) -> CO2 + Phosphatidylethanolamine (15-methyl-hexadecanoyl, iso-C17)  (cytosol)
   MetaNetX MNXR28689

98. isoheptadecanoyl-phosphatidic acid phosphatase, EC 3.1.3.4
   H2O + 1,2-diisoheptadecanoyl-sn-glycerol 3-phosphate (15-methyl-hexadecanoyl, iso-C17) -> 1,2-Diisoheptadecanoyl-sn-glycerol + phosphate  (cytosol)
   MetaNetX MNXR28695

99. isoheptadecanoyl-Diacylglycerol kinase, EC 2.7.1.107
   1,2-Diisoheptadecanoyl-sn-glycerol + ATP -> ADP + H+ + 1,2-diisoheptadecanoyl-sn-glycerol 3-phosphate (15-methyl-hexadecanoyl, iso-C17)  (cytosol)
   Genes: U71_RS09490
   MetaNetX MNXR28710

100. glycerol-3-phosphate cytidylyltransferase, EC 2.7.7.39
   CTP + Glycerol 3-phosphate + H+ -> CDPglycerol + Diphosphate  (cytosol)
   Genes: U71_RS04715
   MetaNetX MNXR99874

101. Glycerol-3-Phosphate Dehydrogenase (NAD), EC 1.1.1.94
   Glycerol 3-phosphate + NAD+ <-> Dihydroxyacetone phosphate + H+ + NADH  (cytosol)
   Genes: U71_RS08720
   MetaNetX MNXR2438

102. Alkaline Phosphatase, EC 3.1.3.1
   Dihydroxyacetone phosphate + H2O -> glycerone + phosphate  (cytosol)
   Genes: U71_RS14760
   MetaNetX MNXR662

103. glycerol-3-phosphate dehydrogenase (NADP), EC 1.1.1.94
   Glycerol 3-phosphate + NADP+ -> Dihydroxyacetone phosphate + H+ + NADPH  (cytosol)
   Genes: U71_RS08720
   Rhea 11099; KEGG R00844; MetaNetX MNXR99877

104. glycerol-3-phosphate dehydrogenase (ubiquinone-8), EC 1.1.99.5
   Glycerol 3-phosphate + Ubiquinone-8 -> Dihydroxyacetone phosphate + Ubiquinol-8  (cytosol)
   Genes: U71_RS07870
   MetaNetX MNXR69074

105. glycerol-3-phosphate dehydrogenase (menaquinone-8), EC 1.1.99.5
   Glycerol 3-phosphate + Menaquinone 8 -> Dihydroxyacetone phosphate + Menaquinol 8  (cytosol)
   Genes: U71_RS07870
   MetaNetX MNXR26706

106. glycerol-3-phosphate dehydrogenase (demethylmenaquinone-8), EC 1.1.99.5
   2-Demethylmenaquinone 8 + Glycerol 3-phosphate -> 2-Demethylmenaquinol 8 + Dihydroxyacetone phosphate  (cytosol)
   Genes: U71_RS07870
   MetaNetX MNXR69075

107. glycerol 3 phosphate dehydrogenase FAD irreversible
   FAD + Glycerol 3-phosphate -> Dihydroxyacetone phosphate + FADH2  (cytosol)
   Genes: U71_RS07870

108. Phosphatidylserine syntase (n-C18:0), EC 2.7.8.8
   CDP-1,2-dioctadecanoylglycerol + L-serine -> CMP + H+ + phosphatidylserine (dioctadecanoyl, n-C18:0)  (cytosol)
   MetaNetX MNXR69817

109. Phosphatidylserine decarboxylase (n-C18:0), EC 4.1.1.65
   H+ + phosphatidylserine (dioctadecanoyl, n-C18:0) -> CO2 + phosphatidylethanolamine (dioctadecanoyl, n-C18:0)  (cytosol)
   MetaNetX MNXR69806

110. anteisopentadecanoyl-UDP-glucosyltransferase (monoglucosyl)
   1,2-Dianteisopentadecanoyl-sn-glycerol + UDPglucose <-> H+ + Monoglucosyl-1,2 dianteisopentadecanoylglycerol + UDP  (cytosol)
   Genes: U71_RS06460
   MetaNetX MNXR80532

111. anteisopentadecanoyl-UDP-glucosyltransferase (diglucosyl)
   Monoglucosyl-1,2 dianteisopentadecanoylglycerol + UDPglucose <-> Diglucosyl-1,2 dianteisopentadecanoylglycerol + H+ + UDP  (cytosol)
   Genes: U71_RS06460
   MetaNetX MNXR80523

112. 6-carboxyhexanoate-CoA ligase, EC 6.2.1.14
   ATP + CoA + Pimelate -> AMP + Pimeloyl-CoA + Diphosphate  (cytosol)
   MetaNetX MNXR1141

113. diacylglycerol kinase (n-C12:0), EC 2.7.1.107
   1,2-Diacyl-sn-glycerol (didodecanoyl, n-C12:0) + ATP -> ADP + H+ + 1,2-didodecanoyl-sn-glycerol 3-phosphate  (cytosol)
   Genes: U71_RS09490
   MetaNetX MNXR94179

114. diacylglycerol kinase (n-C14:0), EC 2.7.1.107
   1,2-Diacyl-sn-glycerol (ditetradecanoyl, n-C14:0) + ATP -> ADP + H+ + 1,2-ditetradecanoyl-sn-glycerol 3-phosphate  (cytosol)
   Genes: U71_RS09490
   MetaNetX MNXR94180

115. diacylglycerol kinase (n-C14:1), EC 2.7.1.107
   1,2-Diacyl-sn-glycerol (ditetradec-7-enoyl, n-C14:1) + ATP -> ADP + H+ + 1,2-ditetradec-7-enoyl-sn-glycerol 3-phosphate  (cytosol)
   Genes: U71_RS09490
   MetaNetX MNXR94181

116. diacylglycerol kinase (n-C16:0), EC 2.7.1.107
   1,2-Diacyl-sn-glycerol (dihexadecanoyl, n-C16:0) + ATP -> ADP + H+ + 1,2-dihexadecanoyl-sn-glycerol 3-phosphate  (cytosol)
   Genes: U71_RS09490
   MetaNetX MNXR82117

117. diacylglycerol kinase (n-C16:1), EC 2.7.1.107
   1,2-Diacyl-sn-glycerol (dihexadec-9-enoyl, n-C16:1) + ATP -> ADP + H+ + 1,2-dihexadec-9-enoyl-sn-glycerol 3-phosphate  (cytosol)
   Genes: U71_RS09490
   MetaNetX MNXR94182

118. diacylglycerol kinase (n-C18:1), EC 2.7.1.107
   1,2-Diacyl-sn-glycerol (dioctadec-11-enoyl, n-C18:1) + ATP -> ADP + H+ + 1,2-dioctadec-11-enoyl-sn-glycerol 3-phosphate  (cytosol)
   Genes: U71_RS09490
   MetaNetX MNXR94184

119. Glycerophosphodiester Phosphodiesterase (Glycerophosphocholine), EC 3.1.4.2, 3.1.4.46
   sn-Glycero-3-phosphocholine + H2O -> Choline + Glycerol 3-phosphate + H+  (cytosol)
   Genes: (U71_RS06965 or U71_RS15365) or (U71_RS16255 or U71_RS10240 or U71_RS06180)
   Rhea 16064; KEGG R01030; MetaNetX MNXR100410

120. anteisopentadecanoyl-Diacylglycerol kinase, EC 2.7.1.107
   1,2-Dianteisopentadecanoyl-sn-glycerol + ATP -> ADP + H+ + 1,2-dianteisopentadecanoyl-sn-glycerol 3-phosphate (12-methyl-tetradecanoyl, anteiso-C15)  (cytosol)
   Genes: U71_RS09490
   MetaNetX MNXR28714

121. isohexadecanoyl-Diacylglycerol kinase, EC 2.7.1.107
   1,2-Diisohexadecanoyl-sn-glycerol + ATP -> ADP + H+ + 1,2-diisohexadecanoyl-sn-glycerol 3-phosphate (14-methyl-pentadecanoyl, iso-C16)  (cytosol)
   Genes: U71_RS09490
   MetaNetX MNXR28715

122. isopentadecanoyl-Diacylglycerol kinase, EC 2.7.1.107
   1,2-Diisopentadecanoyl-sn-glycerol + ATP -> ADP + H+ + 1,2-diisopentadecanoyl-sn-glycerol 3-phosphate (13-methyl-tetradecanoyl, iso-C15)  (cytosol)
   Genes: U71_RS09490
   MetaNetX MNXR28713

123. isotetradecanoyl-Diacylglycerol kinase, EC 2.7.1.107
   1,2-Diisotetradecanoyl-sn-glycerol + ATP -> ADP + H+ + 1,2-diisotetradecanoyl-sn-glycerol 3-phosphate (12-methyl-tridecanoyl, iso-C14)  (cytosol)
   Genes: U71_RS09490
   MetaNetX MNXR28712

124. Lysophospholipase L1 (2-acylglycerophosphoethanolamine, n-C12:0), EC 3.1.1.5
   1-Acyl-sn-glycero-3-phosphoethanolamine (n-C12:0) + H2O -> laurate + sn-Glycero-3-phosphoethanolamine + H+  (cytosol)
   Genes: U71_RS10450 or U71_RS07875
   MetaNetX MNXR94194

125. Glycerophosphodiester phosphodiesterase (Glycerophosphoethanolamine), EC 3.1.4.46
   sn-Glycero-3-phosphoethanolamine + H2O -> Ethanolamine + Glycerol 3-phosphate + H+  (cytosol)
   Genes: (U71_RS15365 or U71_RS06965) or (U71_RS16255 or U71_RS10240 or U71_RS06180)
   MetaNetX MNXR2803

126. Lysophospholipase L1 (2-acylglycerophosphoethanolamine, n-C14:0), EC 3.1.1.5
   1-Acyl-sn-glycero-3-phosphoethanolamine (n-C14:0) + H2O -> sn-Glycero-3-phosphoethanolamine + H+ + tetradecanoate (n-C14:0)  (cytosol)
   Genes: U71_RS10450 or U71_RS07875
   MetaNetX MNXR3277

127. Lysophospholipase L1 (2-acylglycerophosphoethanolamine, n-C14:1), EC 3.1.1.5
   1-Acyl-sn-glycero-3-phosphoethanolamine (n-C14:1) + H2O -> sn-Glycero-3-phosphoethanolamine + H+ + tetradecenoate (n-C14:1)  (cytosol)
   Genes: U71_RS07875 or U71_RS10450
   MetaNetX MNXR94195

128. Lysophospholipase L1 (2-acylglycerophosphoethanolamine, n-C16:0), EC 3.1.1.5
   1-Acyl-sn-glycero-3-phosphoethanolamine (n-C16:0) + H2O -> sn-Glycero-3-phosphoethanolamine + H+ + Hexadecanoate (n-C16:0)  (cytosol)
   Genes: U71_RS10450 or U71_RS07875
   MetaNetX MNXR3279

129. Lysophospholipase L1 (2-acylglycerophosphoethanolamine, n-C16:1), EC 3.1.1.5
   1-Acyl-sn-glycero-3-phosphoethanolamine (n-C16:1) + H2O -> sn-Glycero-3-phosphoethanolamine + H+ + Hexadecenoate (n-C16:1)  (cytosol)
   Genes: U71_RS07875 or U71_RS10450
   MetaNetX MNXR94196

130. Lysophospholipase L1 (2-acylglycerophosphoethanolamine, n-C18:0), EC 3.1.1.5
   1-Acyl-sn-glycero-3-phosphoethanolamine (n-C18:0) + H2O -> sn-Glycero-3-phosphoethanolamine + H+ + octadecanoate (n-C18:0)  (cytosol)
   Genes: U71_RS07875 or U71_RS10450
   MetaNetX MNXR80382

131. Lysophospholipase L1 (2-acylglycerophosphoethanolamine, n-C18:1), EC 3.1.1.5
   1-Acyl-sn-glycero-3-phosphoethanolamine (n-C18:1) + H2O -> sn-Glycero-3-phosphoethanolamine + H+ + octadecenoate (n-C18:1)  (cytosol)
   Genes: U71_RS07875 or U71_RS10450
   MetaNetX MNXR80383

132. Lysophospholipase L1 (2-acylglycerophosphoglycerol, n-C12:0), EC 3.1.1.5
   1-Acyl-sn-glycero-3-phosphoglycerol (n-C12:0) + H2O -> laurate + Glycerophosphoglycerol + H+  (cytosol)
   Genes: U71_RS07875 or U71_RS10450
   MetaNetX MNXR94197

133. Glycerophosphodiester phosphodiesterase (Glycerophosphoglycerol), EC 3.1.4.46
   Glycerophosphoglycerol + H2O -> Glycerol 3-phosphate + Glycerol + H+  (cytosol)
   Genes: (U71_RS15365 or U71_RS06965) or (U71_RS06180 or U71_RS16255 or U71_RS10240)
   MetaNetX MNXR69183

134. Lysophospholipase L1 (2-acylglycerophosphoglycerol, n-C14:0), EC 3.1.1.5
   1-Acyl-sn-glycero-3-phosphoglycerol (n-C14:0) + H2O -> Glycerophosphoglycerol + H+ + tetradecanoate (n-C14:0)  (cytosol)
   Genes: U71_RS07875 or U71_RS10450
   MetaNetX MNXR94198

135. Lysophospholipase L1 (2-acylglycerophosphoglycerol, n-C14:1), EC 3.1.1.5
   1-Acyl-sn-glycero-3-phosphoglycerol (n-C14:1) + H2O -> Glycerophosphoglycerol + H+ + tetradecenoate (n-C14:1)  (cytosol)
   Genes: U71_RS07875 or U71_RS10450
   MetaNetX MNXR94199

136. Lysophospholipase L1 (2-acylglycerophosphoglycerol, n-C16:0), EC 3.1.1.5
   1-Acyl-sn-glycero-3-phosphoglycerol (n-C16:0) + H2O -> Glycerophosphoglycerol + H+ + Hexadecanoate (n-C16:0)  (cytosol)
   Genes: U71_RS07875 or U71_RS10450
   MetaNetX MNXR94200

137. Lysophospholipase L1 (2-acylglycerophosphoglycerol, n-C16:1), EC 3.1.1.5
   1-Acyl-sn-glycero-3-phosphoglycerol (n-C16:1) + H2O -> Glycerophosphoglycerol + H+ + Hexadecenoate (n-C16:1)  (cytosol)
   Genes: U71_RS07875 or U71_RS10450
   MetaNetX MNXR94201

138. Lysophospholipase L1 (2-acylglycerophosphoglycerol, n-C18:0), EC 3.1.1.5
   1-Acyl-sn-glycero-3-phosphoglycerol (n-C18:0) + H2O -> Glycerophosphoglycerol + H+ + octadecanoate (n-C18:0)  (cytosol)
   Genes: U71_RS10450 or U71_RS07875
   MetaNetX MNXR94202

139. Lysophospholipase L1 (2-acylglycerophosphoglycerol, n-C18:1), EC 3.1.1.5
   1-Acyl-sn-glycero-3-phosphoglycerol (n-C18:1) + H2O -> Glycerophosphoglycerol + H+ + octadecenoate (n-C18:1)  (cytosol)
   Genes: U71_RS07875 or U71_RS10450
   MetaNetX MNXR69346

140. Lysophospholipase L2 (2-acylglycerophosphotidate, n-C12:0), EC 3.1.1.5
   2-dodecanoyl-sn-glycerol 3-phosphate + H2O -> laurate + Glycerol 3-phosphate + 2 H+  (cytosol)
   Genes: U71_RS07875 or U71_RS10450
   MetaNetX MNXR69347

141. Lysophospholipase L2 (2-acylglycerophosphotidate, n-C14:0), EC 3.1.1.5
   2-tetradecanoyl-sn-glycerol 3-phosphate + H2O -> Glycerol 3-phosphate + 2 H+ + tetradecanoate (n-C14:0)  (cytosol)
   Genes: U71_RS07875 or U71_RS10450
   MetaNetX MNXR69348

142. Lysophospholipase L2 (2-acylglycerophosphotidate, n-C14:1), EC 3.1.1.5
   2-tetradec-7-enoyl-sn-glycerol 3-phosphate + H2O -> Glycerol 3-phosphate + 2 H+ + tetradecenoate (n-C14:1)  (cytosol)
   Genes: U71_RS10450 or U71_RS07875
   MetaNetX MNXR69349

143. Lysophospholipase L2 (2-acylglycerophosphotidate, n-C16:0), EC 3.1.1.5
   2-hexadecanoyl-sn-glycerol 3-phosphate + H2O -> Glycerol 3-phosphate + 2 H+ + Hexadecanoate (n-C16:0)  (cytosol)
   Genes: U71_RS10450 or U71_RS07875
   MetaNetX MNXR83224

144. Lysophospholipase L2 (2-acylglycerophosphotidate, n-C16:1), EC 3.1.1.5
   2-hexadec-9-enoyl-sn-glycerol 3-phosphate + H2O -> Glycerol 3-phosphate + 2 H+ + Hexadecenoate (n-C16:1)  (cytosol)
   Genes: U71_RS10450 or U71_RS07875
   MetaNetX MNXR80385

145. Lysophospholipase L2 (2-acylglycerophosphotidate, n-C18:0), EC 3.1.1.5
   2-octadecanoyl-sn-glycerol 3-phosphate + H2O -> Glycerol 3-phosphate + 2 H+ + octadecanoate (n-C18:0)  (cytosol)
   Genes: U71_RS10450 or U71_RS07875
   MetaNetX MNXR83225

146. Lysophospholipase L2 (2-acylglycerophosphotidate, n-C18:1), EC 3.1.1.5
   2-octadec-11-enoyl-sn-glycerol 3-phosphate + H2O -> Glycerol 3-phosphate + 2 H+ + octadecenoate (n-C18:1)  (cytosol)
   Genes: U71_RS07875 or U71_RS10450
   MetaNetX MNXR69352

147. Lysophospholipase L2 (2-acylglycerophosphoethanolamine, n-C12:0), EC 3.1.1.5
   2-Acyl-sn-glycero-3-phosphoethanolamine (n-C12:0) + H2O -> laurate + sn-Glycero-3-phosphoethanolamine + H+  (cytosol)
   Genes: U71_RS07875 or U71_RS10450
   MetaNetX MNXR94217

148. Lysophospholipase L2 (2-acylglycerophosphoethanolamine, n-C14:0), EC 3.1.1.5
   2-Acyl-sn-glycero-3-phosphoethanolamine (n-C14:0) + H2O -> sn-Glycero-3-phosphoethanolamine + H+ + tetradecanoate (n-C14:0)  (cytosol)
   Genes: U71_RS07875 or U71_RS10450
   MetaNetX MNXR3312

149. Lysophospholipase L2 (2-acylglycerophosphoethanolamine, n-C14:1), EC 3.1.1.5
   2-Acyl-sn-glycero-3-phosphoethanolamine (n-C14:1) + H2O -> sn-Glycero-3-phosphoethanolamine + H+ + tetradecenoate (n-C14:1)  (cytosol)
   Genes: U71_RS07875 or U71_RS10450
   MetaNetX MNXR94218

150. Lysophospholipase L2 (2-acylglycerophosphoethanolamine, n-C16:0), EC 3.1.1.5
   2-Acyl-sn-glycero-3-phosphoethanolamine (n-C16:0) + H2O -> sn-Glycero-3-phosphoethanolamine + H+ + Hexadecanoate (n-C16:0)  (cytosol)
   Genes: U71_RS07875 or U71_RS10450
   MetaNetX MNXR69370

151. Lysophospholipase L2 (2-acylglycerophosphoethanolamine, n-C16:1), EC 3.1.1.5
   2-Acyl-sn-glycero-3-phosphoethanolamine (n-C16:1) + H2O -> sn-Glycero-3-phosphoethanolamine + H+ + Hexadecenoate (n-C16:1)  (cytosol)
   Genes: U71_RS10450 or U71_RS07875
   MetaNetX MNXR94219

152. Lysophospholipase L2 (2-acylglycerophosphoethanolamine, n-C18:0), EC 3.1.1.5
   2-Acyl-sn-glycero-3-phosphoethanolamine (n-C18:0) + H2O -> sn-Glycero-3-phosphoethanolamine + H+ + octadecanoate (n-C18:0)  (cytosol)
   Genes: U71_RS07875 or U71_RS10450
   MetaNetX MNXR69371

153. Lysophospholipase L2 (2-acylglycerophosphoethanolamine, n-C18:1), EC 3.1.1.5
   2-Acyl-sn-glycero-3-phosphoethanolamine (n-C18:1) + H2O -> sn-Glycero-3-phosphoethanolamine + H+ + octadecenoate (n-C18:1)  (cytosol)
   Genes: U71_RS07875 or U71_RS10450
   MetaNetX MNXR94220

154. Lysophospholipase L2 (2-acylglycerophosphoglycerol, n-C12:0), EC 3.1.1.5
   2-Acyl-sn-glycero-3-phosphoglycerol (n-C12:0) + H2O -> laurate + Glycerophosphoglycerol + H+  (cytosol)
   Genes: U71_RS10450 or U71_RS07875
   MetaNetX MNXR94221

155. Lysophospholipase L2 (2-acylglycerophosphoglycerol, n-C14:0), EC 3.1.1.5
   2-Acyl-sn-glycero-3-phosphoglycerol (n-C14:0) + H2O -> Glycerophosphoglycerol + H+ + tetradecanoate (n-C14:0)  (cytosol)
   Genes: U71_RS10450 or U71_RS07875
   MetaNetX MNXR94222

156. Lysophospholipase L2 (2-acylglycerophosphoglycerol, n-C14:1), EC 3.1.1.5
   2-Acyl-sn-glycero-3-phosphoglycerol (n-C14:1) + H2O -> Glycerophosphoglycerol + H+ + tetradecenoate (n-C14:1)  (cytosol)
   Genes: U71_RS07875 or U71_RS10450
   MetaNetX MNXR94223

157. Lysophospholipase L2 (2-acylglycerophosphoglycerol, n-C16:0), EC 3.1.1.5
   2-Acyl-sn-glycero-3-phosphoglycerol (n-C16:0) + H2O -> Glycerophosphoglycerol + H+ + Hexadecanoate (n-C16:0)  (cytosol)
   Genes: U71_RS07875 or U71_RS10450
   MetaNetX MNXR94224

158. Lysophospholipase L2 (2-acylglycerophosphoglycerol, n-C16:1), EC 3.1.1.5
   2-Acyl-sn-glycero-3-phosphoglycerol (n-C16:1) + H2O -> Glycerophosphoglycerol + H+ + Hexadecenoate (n-C16:1)  (cytosol)
   Genes: U71_RS10450 or U71_RS07875
   MetaNetX MNXR94225

159. Lysophospholipase L2 (2-acylglycerophosphoglycerol, n-C18:0), EC 3.1.1.5
   2-Acyl-sn-glycero-3-phosphoglycerol (n-C18:0) + H2O -> Glycerophosphoglycerol + H+ + octadecanoate (n-C18:0)  (cytosol)
   Genes: U71_RS07875 or U71_RS10450
   MetaNetX MNXR94226

160. Lysophospholipase L2 (2-acylglycerophosphoglycerol, n-C18:1), EC 3.1.1.5
   2-Acyl-sn-glycero-3-phosphoglycerol (n-C18:1) + H2O -> Glycerophosphoglycerol + H+ + octadecenoate (n-C18:1)  (cytosol)
   Genes: U71_RS07875 or U71_RS10450
   MetaNetX MNXR94227

Subsystem: Glycerophospholipid metabolism